One subsystem of AGORA2 Helicobacter pylori GAM121Aii, a genome-scale metabolic model of Helicobacter pylori GAM121Aii, version 2.01: 8 reactions and 7 genes.
Reactions are grouped by the subsystem they have in other AGORA2 strains.

1. 8-amino-7-oxononanoate synthase, EC 2.3.1.47
   L-alanine + H+ + Pimeloyl-CoA <-> 8-Amino-7-oxononanoate + CO2 + CoA  (cytoplasm)

2. adenosylmethionine-8-amino-7-oxononanoate transaminase, EC 2.6.1.62
   8-Amino-7-oxononanoate + S-Adenosyl-L-methionine <-> S-Adenosyl-4-methylthio-2-oxobutanoate + 7,8-Diaminononanoate  (cytoplasm)
   Genes: 1159030.3.52.peg

3. dethiobiotin synthase, EC 6.3.3.3
   ATP + CO2 + 7,8-Diaminononanoate -> ADP + Dethiobiotin + 3 H+ + phosphate  (cytoplasm)
   Genes: 1159030.3.1132.peg

4. Biotin synthase, EC 2.8.1.6
   S-Adenosyl-L-methionine + Dethiobiotin + Sulfur -> Biotin + 5-Deoxyadenosine + H+ + L-methionine  (cytoplasm)
   Genes: 1159030.3.324.peg

5. Biotin sulfoxide reductase, EC 1.-.-.-
   d-biotin d-sulfoxide + H+ + NADH -> Biotin + H2O + NAD+  (cytoplasm)
   Genes: HMPREF1402_RS06645

6. Biotin sulfoxide reductase, EC 1.-.-.-
   d-biotin d-sulfoxide + H+ + NADPH -> Biotin + H2O + NADP+  (cytoplasm)
   Genes: HMPREF1402_RS06645

7. biotin-carboxyl-carrier-protein:carbon-dioxide ligase (ADP-forming)
   Holocarboxylase (biotin covalent bound to Lys residue of apoC) + ATP + Bicarbonate -> ADP + Carboxybiotin-carboxyl-carrier protein + H+ + phosphate  (cytoplasm)
   Genes: HMPREF1402_RS08270 and unknown gene and HMPREF1402_RS08265 and unknown gene

8. Malonyl-CoA methyltransferase BioC, EC 2.1.1.197
   S-Adenosyl-L-methionine + Malonyl-CoA -> S-Adenosyl-L-homocysteine + Malonyl-CoA methyl ester  (cytoplasm)
   Genes: 1159030.3.705_2.peg

Genes: 1159030.3.52.peg, HMPREF1402_RS06645, HMPREF1402_RS08270, HMPREF1402_RS08265, 1159030.3.324.peg, 1159030.3.1132.peg, 1159030.3.705_2.peg

Subsystem: Biotin metabolism